Cysteine and methionine metabolism in Homo sapiens
Subsystem of blankName (saracardoso/Metabolic_Models), a genome-scale metabolic model of Homo sapiens. It holds 40 reactions and 39 genes.

- H2O + SAH => adenosine + homocysteine in the cytosol. MAR03877 (EC 3.3.1.1), encoded by AHCY or AHCYL2 or AHCYL1. PMID 8093102. KEGG R00192; MetaNetX MNXR95492. Closed in the default model.
- homocysteine + serine => H2O + L-cystathionine in the cytosol. MAR03879 (EC 4.2.1.22), encoded by CBS. PMID 681363. Rhea 10113, 10112; KEGG R01290; MetaNetX MNXR97019. Closed in the default model.
- H2O + L-cystathionine => 2-oxobutyrate + cysteine + H+ + NH3 in the cytosol. MAR03881 (EC 4.4.1.1), encoded by CTH. PMID 10212249, 629532. Rhea 14006, 14005; KEGG R01001; MetaNetX MNXR97012.
- AKG + cysteine <=> glutamate + mercaptopyruvate in the cytosol. MAR03912 (EC 2.6.1.1, 2.6.1.3), encoded by GOT1 or GOT2. PMID 7426616, 7719646. KEGG R00895; MetaNetX MNXR96990.
- 4-methylthio-2-oxobutanoic acid + glutamate => AKG + methionine in the cytosol. MAR05391 (EC 2.6.1.5), encoded by TAT. KEGG R07396; MetaNetX MNXR95923.
- 3-sulfopyruvate + glutamate <=> AKG + L-cysteate in the cytosol. MAR08066 (EC 2.6.1.1, 2.6.1.3), encoded by GOT1 or GOT2. KEGG R02433; MetaNetX MNXR95161.
- ATP + H2O + methionine => Pi + PPi + SAM in the cytosol. MAR03875 (EC 2.5.1.6), encoded by MAT2B or MAT1A or MAT2A. PMID 7213623. KEGG R00177; MetaNetX MNXR101407. Closed in the default model.
- H2O + methionine + O2 => 4-methylthio-2-oxobutanoic acid + H+ + H2O2 + NH3 in the cytosol. MAR05390 (EC 1.4.3.2), encoded by IL4I1. KEGG R00648; MetaNetX MNXR101478.
- methionine + pyruvate => alanine + 4-Methyl-Thio-Oxo-Butyrate in the cytosol. Methionine Transaminase (EC 3.1.1.3), no gene assigned. PMID 1770796, 3689352, 7848263, 619045. Closed in the default model.
- H+ + 4-Methyl-Thio-Oxo-Butyrate => CO2 + 3-Methyl-Thio-Propionate in the cytosol. Methionine Decarboxylase (EC 3.1.1.3), no gene assigned. PMID 100496, 619045. Closed in the default model.
- H+ + mercaptopyruvate + sulfite => H2S2O3 + pyruvate in the cytosol. MAR03928 (EC 2.8.1.2), encoded by MPST or TST. PMID 1953758, 851908. KEGG R03105; MetaNetX MNXR105354, MNXR107950. Closed in the default model.
- cysteine + H2O <=> H+ + H2S + NH4+ + pyruvate in the cytosol. L-Cysteine L-Homocysteine-Lyase (Deaminating) (EC 4.4.1.1), encoded by CTH. PMID 10212249, 629532. MetaNetX MNXR105313.
- H+ + H2S + serine => cysteine + H2O in the cytosol. MAR04323 (EC 4.2.1.22), encoded by CBS. PMID 681363. KEGG R00891; MetaNetX MNXR105314, MNXR96986. Closed in the default model.
- cystine + H+ + NADH <=> 2 cysteine + NAD+ in the cytosol. MAR03996 (EC 1.8.1.6), no gene assigned. KEGG R00892; MetaNetX MNXR106737.
- cysteine + H2O => 2 H+ + H2S + NH3 + pyruvate in the cytosol. MAR04302 (EC 4.4.1.1, 4.4.1.8), encoded by CTH. PMID 10212249, 629532. KEGG R00782; MetaNetX MNXR105313, MNXR96994.
- 3-mercaptolactate + cysteine + NAD+ => 3-mercaptolactate-cysteine-disulfide + H+ + NADH in the cytosol. MAR08685, no gene assigned. MetaNetX MNXR101418. Closed in the default model.
- cysteine + H+ + sulfite => S-Sulfo-L-Cysteine in the cytosol. Formation of Sulfocysteine, no gene assigned. PMID 2621485. MetaNetX MNXR104355. Closed in the default model.
- mercaptopyruvate + sulfite => pyruvate + thiosulfate in the cytosol. MAR06515 (EC 2.8.1.2), encoded by MPST or TST. KEGG R03105; MetaNetX MNXR107950.
- hydrogen-cyanide + mercaptopyruvate => H+ + pyruvate + thiocyanate in the cytosol. MAR06518 (EC 2.8.1.2), encoded by MPST or TST. KEGG R03106; MetaNetX MNXR101422.
- 5-methyl-THF + homocysteine => H+ + methionine + THF in the cytosol. MAR03917 (EC 2.1.1.13), encoded by MTR. PMID 7961628, 9013615. KEGG R00946; MetaNetX MNXR101481.
- H2O + homocysteine-thiolactone <=> H+ + homocysteine in the cytosol. MAR03920 (EC 3.1.1.2), encoded by PON1 or PON3 or PON2. PMID 12234471, 11226414. MetaNetX MNXR103581.
- 2 GSH + L-Homocystine <=> GSSG + 2 homocysteine in the cytosol. Formation of Homocystine, no gene assigned. PMID 6808450, 24302617.
- H2O + N-acetylmethionine => acetate + methionine in the cytosol. MAR03919 (EC 3.5.1.14), encoded by ABHD14A-ACY1 or ACY1. PMID 9518469. MetaNetX MNXR103709. Closed in the default model.
- cystine + H+ + NADPH => 2 cysteine + NADP+ in the cytosol. MAR03995 (EC 1.8.1.9), encoded by ATG9B or TXNRD2 or TXNRD3 or TXNRD1. PMID 18042542. KEGG R00116; MetaNetX MNXR105303. Closed in the default model.
- PAPS + thioredoxin => 2 H+ + oxidized thioredoxin + PAP + sulfite in the cytosol. MAR05381, encoded by SULT1A3. KEGG R02021; MetaNetX MNXR102376.
- methylthioribose-1p => S-methyl-5-thio-D-ribulose-1-phosphate in the cytosol. MAR05385 (EC 5.3.1.23), encoded by MRI1. Rhea 19990, 19989; KEGG R04420; MetaNetX MNXR101759.
- S-methyl-5-thio-D-ribulose-1-phosphate => 2,3-diketo-5-methylthiopentyl-1-phosphate + H2O in the cytosol. MAR05386 (EC 4.2.1.109), encoded by APIP. KEGG R07392; MetaNetX MNXR101445.
- 2,3-diketo-5-methylthiopentyl-1-phosphate + H2O => 1,2-dihydroxy-5-(methylthio)pent-1-en-3-one + Pi in the cytosol. Acireductone Synthase (EC 3.1.3.77), encoded by ENOPH1. PMID 21749716. KEGG R07395; MetaNetX MNXR126089.
- 1,2-dihydroxy-5-(methylthio)pent-1-en-3-one + O2 => 4-methylthio-2-oxobutanoic acid + formate + 2 H+ in the cytosol. Acireductone Dixoygenase 1 (EC 1.13.11.54), encoded by ADI1. PMID 21749716. Rhea 24505, 24504; KEGG R07364; MetaNetX MNXR95227.
- CoA + H+ + N-acetylmethionine => acetyl-CoA + methionine in the mitochondria. MAR05418 (EC 2.3.1.1), encoded by NAGS. PMID 12594532, 12459178. MetaNetX MNXR103591. Closed in the default model.
- CoA + H+ + N-acetyl-L-cysteine <=> acetyl-CoA + cysteine in the mitochondria. MAR05419 (EC 2.3.1.1), encoded by NAGS. PMID 8898873, 7126172. MetaNetX MNXR103637.
- 3-mercaptolactate + NAD+ => H+ + mercaptopyruvate + NADH in the cytosol. MAR06519 (EC 1.1.1.27), encoded by LDHB or UEVLD or LDHC or LDHAL6A or LDHAL6B. KEGG R03104; MetaNetX MNXR107949. Closed in the default model.
- hydrogen-cyanide + thiosulfate => H+ + sulfite + thiocyanate in the mitochondria. MAR06520 (EC 2.8.1.1), encoded by MPST or TST. PMID 1953758, 9070219. KEGG R01931; MetaNetX MNXR96956. Closed in the default model.
- H2O + O2 + sulfite => H2O2 + sulfate in the mitochondria. MAR04189 (EC 1.8.3.1), encoded by SUOX. PMID 12763039, 16475804, 17459792. Rhea 24601, 24600; KEGG R00533; MetaNetX MNXR104649. Closed in the default model.
- dehydroalanine + NADPH + PAPS => L-cysteate + NADP+ + PAP in the cytosol. MAR08062, encoded by SULT1A3. MetaNetX MNXR94779.
- (S)-3-sulfolactate + NAD+ <=> 3-sulfopyruvate + H+ + NADH in the cytosol. MAR08068 (EC 1.1.1.37), encoded by MDH1 or MDH1B. Rhea 28197, 28194; KEGG R05693; MetaNetX MNXR104442.
- (S)-3-sulfolactate + NAD+ <=> 3-sulfopyruvate + H+ + NADH in the mitochondria. MAR08069 (EC 1.1.1.37), encoded by MDH2. Rhea 28197, 28194; KEGG R05693; MetaNetX MNXR104442.
- 3-sulfopyruvate + glutamate <=> AKG + L-cysteate in the mitochondria. MAR08067 (EC 2.6.1.1, 2.6.1.3), encoded by GOT2. KEGG R02433; MetaNetX MNXR95161.
- cystine + 2 GSH => 2 cysteine + GSSG in the cytosol. MAR08682, no gene assigned. MetaNetX MNXR97000. Closed in the default model.
- O2 + 2 hypotaurine => 2 taurine in the extracellular. Hypotaurine Oxidase, Extracellular, no gene assigned. MetaNetX MNXR100764. Closed in the default model.

Genes: MAT2B, MAT1A, MAT2A, AHCY, AHCYL2, AHCYL1, CBS, CTH, GOT1, GOT2, MTR, ABHD14A-ACY1, ACY1, PON1, PON3, PON2, MPST, TST, ATG9B, TXNRD2, TXNRD3, TXNRD1, SUOX, SULT1A3, MRI1, APIP, ENOPH1, ADI1, IL4I1, TAT, NAGS, LDHB, UEVLD, LDHC, LDHAL6A, LDHAL6B, MDH1, MDH1B, MDH2